filtered-Reactions.tbl (DriesClose/Validation-PaRMMoSaHN): 3,6-anhydro-alpha-L-galactopyranose degradation
Organism: an organism or community that the file does not name
3 reactions and 5 genes.

1. ATP:2-dehydro-3-deoxy-D-gluconate 6-phosphotransferase (rxn01123_c0), EC 2.7.1.178, 2.7.1.45
   ATP + 2-keto-3-deoxygluconate → H+ + ADP + 2-Keto-3-deoxy-6-phosphogluconate  (cytosol)
   Genes: HFBJIN_02605 or HFBJIN_09490 or HFBJIN_23595
   MetaNetX MNXR97216

2. 2-Dehydro-3-deoxy-D-gluconate:NAD+ 5-oxidoreductase (rxn01124_c0), EC 1.1.1.127
   NAD + 2-keto-3-deoxygluconate ⇌ H+ + NADH + 2,5-Diketo-3-deoxy-D-gluconate  (cytosol)
   Genes: HFBJIN_02600 or HFBJIN_17465
   MetaNetX MNXR107048

3. ATP:2-dehydro-3-deoxy-D-gluconate 6-phosphotransferase (rxn15220_c0), EC 2.7.1.178, 2.7.1.45
   ATP + 2-keto-3-deoxygluconate → H+ + ADP + 2-Dehydro-3-deoxy-D-galactonate 6-phosphate  (cytosol)
   Genes: HFBJIN_02605 or HFBJIN_09490 or HFBJIN_23595